L-idonate degradation in Allorhizobium ampelinum S4
Subsystem of KBase model GCF_000016285.1, a genome-scale metabolic model of Allorhizobium ampelinum S4. It holds 3 reactions and 3 genes.
The model file names no subsystems; reactions are grouped by the subsystem or pathway that their identifiers have in BiGG, VMH, KEGG or MetaCyc, so a group may be only a fragment of its pathway.

1. D-Gluconate:NADP+ 5-oxidoreductase, EC 1.1.1.69
   NADP + GLCN <=> NADPH + H+ + 5-Dehydrogluconate  (cytosol)
   Genes: AVI_RS17535 and AVI_RS23915

2. L-Idonate:NADP oxidoreductase, EC 1.1.1.128, 1.1.1.264
   NADP + L-Idonate <=> NADPH + H+ + 5-Dehydrogluconate  (cytosol)
   Genes: AVI_RS17525

3. L-Idonate:NAD oxidoreductase, EC 1.1.1.264, 1.1.1.366
   NAD + L-Idonate <=> NADH + H+ + 5-Dehydrogluconate  (cytosol)
   Genes: AVI_RS17525